Cardiolipin Biosynthesis CL(16:1(9Z)/20:2(11Z,14Z)/22:5(4Z,7Z,10Z,13Z,16Z)/22:5(4Z,7Z,10Z,13Z,16Z)) (SMP0210745)

Organism: Homo sapiens
Category: Metabolite Pathway / Metabolic

Description:
Cardiolipin (CL) is an important component of the inner mitochondrial membrane where it constitutes about 20% of the total lipid composition. It is essential for the optimal function of numerous enzymes that are involved in mitochondrial energy metabolism (Wikipedia). Cardiolipin biosynthesis occurs mainly in the mitochondria, but there also exists an alternative synthesis route for CDP-diacylglycerol that takes place in the endoplasmic reticulum. This second route may supplement this pathway. All membrane-localized enzymes are coloured dark green in the image. First, dihydroxyacetone phosphate (or glycerone phosphate) from glycolysis is used by the cytosolic enzyme glycerol-3-phosphate dehydrogenase [NAD(+)] to synthesize sn-glycerol 3-phosphate. Second, the mitochondrial outer membrane enzyme glycerol-3-phosphate acyltransferase esterifies an acyl-group to the sn-1 position of sn-glycerol 3-phosphate to form 1-acyl-sn-glycerol 3-phosphate (lysophosphatidic acid or LPA). Third, the enzyme 1-acyl-sn-glycerol-3-phosphate acyltransferase converts LPA into phosphatidic acid (PA or 1,2-diacyl-sn-glycerol 3-phosphate) by esterifying an acyl-group to the sn-2 position of the glycerol backbone. PA is then transferred to the inner mitochondrial membrane to continue cardiolipin synthesis. Fourth, magnesium-dependent phosphatidate cytidylyltransferase catalyzes the conversion of PA into CDP-diacylglycerol. Fifth, CDP-diacylglycerol--glycerol-3-phosphate 3-phosphatidyltransferase synthesizes phosphatidylglycerophosphate (PGP). Sixth, phosphatidylglycerophosphatase and protein-tyrosine phosphatase dephosphorylates PGP to form phosphatidylglycerol (PG). Last, cardiolipin synthase catalyzes the synthesis of cardiolipin by transferring a phosphatidyl group from a second CDP-diacylglycerol to PG. It requires a divalent metal cation cofactor.

Reactions among these elements:
1. Dihydroxyacetone phosphate + NADH => Glycerol 3-phosphate + NAD; enzyme: Glycerol-3-phosphate dehydrogenase [NAD(+)], cytoplasmic (GPD1)
2. LysoPA(16:1(9Z)/0:0) + Eicosadienoyl-CoA => Coenzyme A + PA(16:1(9Z)/20:2(11Z,14Z)); enzyme: 1-Acyl-sn-glycerol-3-phosphate acyltransferase epsilon

Proteins:
Glycerol-3-phosphate dehydrogenase [NAD(+)], cytoplasmic (GPD1, P21695); 1-Acyl-sn-glycerol-3-phosphate acyltransferase epsilon (AGPAT5, Q9NUQ2); Phosphatidate cytidylyltransferase 2 (CDS2, O95674); CDP-diacylglycerol--glycerol-3-phosphate 3-phosphatidyltransferase, mitochondrial (PGS1, Q32NB8); Phosphatidylglycerophosphatase and protein-tyrosine phosphatase 1 (PTPMT1, Q8WUK0); Cardiolipin synthase (CRLS1, Q9UJA2); Glycerol-3-phosphate acyltransferase

Genes in the diagram:
GPAM

Metabolites:
CDP-DG(22:5(4Z,7Z,10Z,13Z,16Z)/22:5(4Z,7Z,10Z,13Z,16Z)); Coenzyme A; Cytidine monophosphate; Cytidine triphosphate; Dihydroxyacetone phosphate; Eicosadienoyl-CoA; Glycerol 3-phosphate; Hydrogen Ion; LysoPA(16:1(9Z)/0:0); NAD; NADH; PA(16:1(9Z)/20:2(11Z,14Z)); PG(16:0/16:0); Phosphate; Pyrophosphate; Water

References:
PMID 16678169, PMID 21173190, PMID 22409430, PMID 18238778, PMID 16460752, PMID 24549054, PMID 7772607, PMID 14702039, PMID 17974005